A KEGG organism pathway
Organism: Sulfolobus acidocaldarius N8 (Prokaryotes > Archaea > Thermoproteota > Sulfolobus)
The steps and any description are KEGG's general ones. This genome's genes are matched to them by orthology.

## Reaction sequence 1
1) Glycine + Lipoylprotein <=> [Protein]-S8-aminomethyldihydrolipoyllysine + CO2 (R03425, EC 1.4.4.2). Catalysed by glycine cleavage system P protein (glycine dehydrogenase) subunit 1: SacN8_06735; glycine cleavage system P protein (glycine dehydrogenase) subunit 2: SacN8_06730.
2) [Protein]-S8-aminomethyldihydrolipoyllysine + Tetrahydrofolate <=> Dihydrolipoylprotein + 5,10-Methylenetetrahydrofolate + Ammonia (R04125, EC 2.1.2.10). Catalysed by glycine cleavage system T protein (aminomethyltransferase): gcvT (SacN8_06740).
3) Dihydrolipoylprotein <=> Lipoylprotein. Dihydrolipoylprotein + NAD+ <=> Lipoylprotein + NADH + H+ (R03815, EC 1.8.1.4). Catalysed by dihydrolipoyl dehydrogenase: SacN8_00645, SacN8_01660.
4) From the substrate of step 2: Glycine + Tetrahydrofolate => Ammonia + 5,10-Methylenetetrahydrofolate. Glycine + Tetrahydrofolate + NAD+ <=> 5,10-Methylenetetrahydrofolate + Ammonia + CO2 + NADH + H+ (R01221, EC 1.4.1.27). Catalysed by glycine cleavage system P protein (glycine dehydrogenase) subunit 1: SacN8_06735; glycine cleavage system P protein (glycine dehydrogenase) subunit 2: SacN8_06730; dihydrolipoyl dehydrogenase: SacN8_00645, SacN8_01660; glycine cleavage system T protein (aminomethyltransferase): gcvT; glycine cleavage system H protein: SacN8_06745, SacN8_01715, SacN8_01710.

## Reaction sequence 2 (genes listed for only part of it)
1) Octanoyl-[acp] => [Lipoyl-carrier protein E2]-N6-octanoyl-L-lysine. Reaction R12427. No gene is listed for this step.
2) [Lipoyl-carrier protein E2]-N6-octanoyl-L-lysine => Enzyme N6-(dihydrolipoyl)lysine. [Lipoyl-carrier protein E2]-N6-octanoyl-L-lysine + [Fe-S] cluster scaffold protein carrying a [4Fe-4S]2+ cluster + 2 S-Adenosyl-L-methionine + 2 Reduced [2Fe-2S] ferredoxin + 8 H+ <=> Enzyme N6-(dihydrolipoyl)lysine + [Fe-S] cluster scaffold protein + 2 Hydrogen sulfide + 4 Fe2+ + 2 L-Methionine + 2 5'-Deoxyadenosine + 2 Oxidized [2Fe-2S] ferredoxin (R12423, EC 2.8.1.8). Catalysed by lipoyl synthase: SacN8_01515.
3) From the substrate of step 1: Octanoyl-[acp] => [Glycine cleavage system H]-N6-octanoyl-L-lysine. Reaction R12428. No gene is listed for this step.
4) [Glycine cleavage system H]-N6-octanoyl-L-lysine => Dihydrolipoylprotein. [Glycine cleavage system H]-N6-octanoyl-L-lysine + [Fe-S] cluster scaffold protein carrying a [4Fe-4S]2+ cluster + 2 S-Adenosyl-L-methionine + 2 Reduced [2Fe-2S] ferredoxin + 8 H+ <=> Dihydrolipoylprotein + [Fe-S] cluster scaffold protein + 2 Hydrogen sulfide + 4 Fe2+ + 2 L-Methionine + 2 5'-Deoxyadenosine + 2 Oxidized [2Fe-2S] ferredoxin (R12424, EC 2.8.1.8). Catalysed by lipoyl synthase: SacN8_01515.

## Further reactions
* Enzyme N6-(dihydrolipoyl)lysine <=> Enzyme N6-(lipoyl)lysine. Enzyme N6-(dihydrolipoyl)lysine + NAD+ <=> Enzyme N6-(lipoyl)lysine + NADH + H+ (R07618, EC 1.8.1.4). Catalysed by dihydrolipoyl dehydrogenase: SacN8_00645, SacN8_01660.
* [Glycine cleavage system H]-N6-octanoyl-L-lysine <=> Dihydrolipoylprotein (R12691). Catalysed by lipoyl synthase: SacN8_01690; lipoyl synthase: SacN8_01685.
* (R)-Lipoate => Lipoyl-AMP. ATP + (R)-Lipoate <=> Diphosphate + Lipoyl-AMP (R07770, EC 6.3.1.20). Catalysed by lipoate---protein ligase: SacN8_01720, SacN8_01505, SacN8_01695, SacN8_01520.
* Octanoic acid => [Lipoyl-carrier protein E2]-N6-octanoyl-L-lysine. ATP + Octanoic acid + Lipoyl-carrier protein E2 <=> [Lipoyl-carrier protein E2]-N6-octanoyl-L-lysine + AMP + Diphosphate (R12429, EC 6.3.1.20). Catalysed by lipoate---protein ligase: SacN8_01720, SacN8_01505, SacN8_01695, SacN8_01520.
* (R)-Lipoate => Lipoylprotein. ATP + (R)-Lipoate + Glycine cleavage system H <=> Lipoylprotein + AMP + Diphosphate (R12433, EC 6.3.1.20). Catalysed by lipoate---protein ligase: SacN8_01720, SacN8_01505, SacN8_01695, SacN8_01520.
* Dihydrolipoate => Dihydrolipoyl-AMP. ATP + Dihydrolipoate <=> Dihydrolipoyl-AMP + Diphosphate (R12434). Catalysed by lipoate---protein ligase: SacN8_01720, SacN8_01505, SacN8_01695, SacN8_01520.
* (R)-Lipoate => Enzyme N6-(lipoyl)lysine. ATP + (R)-Lipoate + Lipoyl-carrier protein E2 <=> Enzyme N6-(lipoyl)lysine + AMP + Diphosphate (R12449, EC 6.3.1.20). Catalysed by lipoate---protein ligase: SacN8_01720, SacN8_01505, SacN8_01695, SacN8_01520.

## Compounds on the reference map, across all species
CO2; Ammonia; Pyruvate; Acetyl-CoA; 2-Oxoglutarate; Glycine; Thiamin diphosphate; Succinyl-CoA; Tetrahydrofolate; 3-Methyl-2-oxobutanoic acid; 5,10-Methylenetetrahydrofolate; 4-Methyl-2-oxopentanoate; 2-Oxoadipate; Glutaryl-CoA; 2-Methylpropanoyl-CoA; (S)-3-Methyl-2-oxopentanoic acid; [Protein]-S8-aminomethyldihydrolipoyllysine; Octanoyl-CoA; Lipoylprotein; Dihydrolipoate; 3-Methylbutanoyl-CoA; Dihydrolipoylprotein; 2-(alpha-Hydroxyethyl)thiamine diphosphate; 3-Carboxy-1-hydroxypropyl-ThPP; Octanoyl-[acp]; [Dihydrolipoyllysine-residue succinyltransferase] S-glutaryldihydrolipoyllysine; Octanoic acid; Enzyme N6-(lipoyl)lysine; Enzyme N6-(dihydrolipoyl)lysine; 3-Methyl-1-hydroxybutyl-ThPP; [Dihydrolipoyllysine-residue (2-methylpropanoyl)transferase] S-(3-methylbutanoyl)dihydrolipoyllysine; 2-Methyl-1-hydroxypropyl-ThPP; [Dihydrolipoyllysine-residue (2-methylpropanoyl)transferase] S-(2-methylpropanoyl)dihydrolipoyllysine; 2-Methyl-1-hydroxybutyl-ThPP; [Dihydrolipoyllysine-residue (2-methylpropanoyl)transferase] S-(2-methylbutanoyl)dihydrolipoyllysine; (S)-2-Methylbutanoyl-CoA; Lipoyl-AMP; (R)-Lipoate; [Dihydrolipoyllysine-residue succinyltransferase] S-succinyldihydrolipoyllysine; [Dihydrolipoyllysine-residue acetyltransferase] S-acetyldihydrolipoyllysine; [Glycine cleavage system H]-N6-octanoyl-L-lysine; [Lipoyl-carrier protein E2]-N6-octanoyl-L-lysine; Dihydrolipoyl-AMP; 4-Carboxy-1-hydroxybutyryl-ThPP

Name of this pathway: Lipoic acid metabolism - Sulfolobus acidocaldarius N8
KEGG pathway sacn00785
Class: Metabolism > Metabolism of cofactors and vitamins

## Modules complete in this genome
* Glycine cleavage system (M00621)
* Pyruvate oxidation, pyruvate => acetyl-CoA (M00307)

## Related pathways
* Citrate cycle (TCA cycle); Fatty acid biosynthesis; Glycine, serine and threonine metabolism; Valine, leucine and isoleucine degradation; Lysine degradation; Pyruvate metabolism
